AGORA2 Salmonella enterica subsp enterica serovar Newport str SL254: Biotin metabolism
Organism: Salmonella enterica subsp enterica serovar Newport str SL254
19 reactions and 13 genes.

1. 8-amino-7-oxononanoate synthase, EC 2.3.1.47
   L-alanine + H+ + Pimeloyl-CoA <=> 8-Amino-7-oxononanoate + CO2 + CoA  (cytosol)
   MetaNetX MNXR733

2. adenosylmethionine-8-amino-7-oxononanoate transaminase, EC 2.6.1.62
   8-Amino-7-oxononanoate + S-Adenosyl-L-methionine <=> S-Adenosyl-4-methylthio-2-oxobutanoate + 7,8-Diaminononanoate  (cytosol)
   Genes: 423368.8.974.peg
   MetaNetX MNXR700

3. dethiobiotin synthase, EC 6.3.3.3
   ATP + CO2 + 7,8-Diaminononanoate => ADP + Dethiobiotin + 3 H+ + phosphate  (cytosol)
   Genes: 423368.8.1710.peg or 423368.8.978.peg
   MetaNetX MNXR1455

4. Biotin synthase, EC 2.8.1.6
   S-Adenosyl-L-methionine + Dethiobiotin + Sulfur => Biotin + 5-Deoxyadenosine + H+ + L-methionine  (cytosol)
   Genes: 423368.8.975.peg
   MetaNetX MNXR81823

5. Biotin-amide amidohydrolase
   Biotin amide + H2O <=> Biotin + Ammonium  (cytosol)
   Genes: MB33_RS01460 or WP_000800208.1

6. Biotin sulfoxide reductase, EC 1.-.-.-
   d-biotin d-sulfoxide + H+ + NADH => Biotin + H2O + NAD+  (cytosol)
   Genes: MB33_RS21505 or WP_000148471.1
   MetaNetX MNXR26767

7. Biotin sulfoxide reductase, EC 1.-.-.-
   d-biotin d-sulfoxide + H+ + NADPH => Biotin + H2O + NADP+  (cytosol)
   Genes: WP_000148471.1 or MB33_RS21505
   MetaNetX MNXR26768

8. biotin-carboxyl-carrier-protein:carbon-dioxide ligase (ADP-forming)
   Holocarboxylase (biotin covalent bound to Lys residue of apoC) + ATP + Bicarbonate => ADP + Carboxybiotin-carboxyl-carrier protein + H+ + phosphate  (cytosol)
   Genes: (MB33_RS01835 and MB33_RS01830 and unknown gene and MB33_RS01545) or WP_000815601.1

9. Biotinidase (Biotin), EC 3.5.1.12
   Biocytin + H2O => Biotin + L-lysine  (cytosol)
   Genes: MB33_RS01460 or WP_000800208.1
   MetaNetX MNXR96331

10. Malonyl-CoA methyltransferase BioC, EC 2.1.1.197
   S-Adenosyl-L-methionine + Malonyl-CoA => S-Adenosyl-L-homocysteine + Malonyl-CoA methyl ester  (cytosol)

11. Malonyl-CoA condensation catalyzed by FabH
   H+ + Malonyl-[acyl-carrier protein] + Malonyl-CoA methyl ester => 3-ketoglutaryl-ACP methyl ester + CO2 + CoA  (cytosol)

12. 3-ketoacyl-ACP-reductase (FabG)
   3-ketoglutaryl-ACP methyl ester + H+ + NADPH => 3-hydroxyglutaryl-ACP methyl ester + NADP+  (cytosol)

13. 3-hydroxyacyl-ACP-dehydratase (FabZ)
   3-hydroxyglutaryl-ACP methyl ester => Enoylglutaryl-ACP methyl ester + H2O  (cytosol)

14. Enoyl-ACP-reductase (FabI)
   Enoylglutaryl-ACP methyl ester + H+ + NADPH => Glutaryl-ACP methyl ester + NADP+  (cytosol)

15. Glutaryl-ACP condensation catalyzed by FabB or FabF
   Glutaryl-ACP methyl ester + H+ + Malonyl-[acyl-carrier protein] => 3-ketopimeloyl-ACP methyl ester + acyl carrier protein + CO2  (cytosol)

16. 3-ketoacyl-ACP-reductase (FabG)
   3-ketopimeloyl-ACP methyl ester + H+ + NADPH => 3-hydroxypimeloyl-ACP methyl ester + NADP+  (cytosol)

17. 3-hydroxyacyl-ACP-dehydratase (FabZ)
   3-hydroxypimeloyl-ACP methyl ester => Enoylpimeloyl-ACP methyl ester + H2O  (cytosol)

18. Enoyl-ACP-reductase (FabI)
   Enoylpimeloyl-ACP methyl ester + H+ + NADPH => NADP+ + Pimeloyl-ACP methyl ester  (cytosol)

19. Cleavage of ester from pimeloyl-ACP methyl ester (BioH), EC 3.1.1.85
   H2O + Pimeloyl-ACP methyl ester => H+ + methanol + Pimeloyl-ACP  (cytosol)
   Genes: 423368.8.3805_4.peg

Genes: 423368.8.974.peg, MB33_RS01460, WP_000800208.1, MB33_RS21505, WP_000148471.1, MB33_RS01835, MB33_RS01830, MB33_RS01545, WP_000815601.1, 423368.8.975.peg, 423368.8.1710.peg, 423368.8.978.peg, 423368.8.3805_4.peg